One subsystem of BiGGr 562_15196, a genome-scale metabolic model of Escherichia coli (genome 562.15196): 5 reactions and 7 genes.
The model file names no subsystems; reactions are grouped by the subsystem or pathway that their identifiers have in BiGG, VMH, KEGG or MetaCyc, so a group may be only a fragment of its pathway.

1. riboflavin synthase
   5-amino-6-(D-ribitylamino)uracil + (2S)-2-hydroxy-3-oxobutyl phosphate(2-) → 6,7-dimethyl-8-(1-D-ribityl)lumazine + 2 H2O + phosphate  (cytosol)
   Genes: AOILFCCJ_00359
   Rhea 26152

2. pyridoxal kinase
   ATP(4-) + pyridoxal → ADP(3-) + hydron + pyridoxal 5'-phosphate(2-)  (cytosol)
   Genes: AOILFCCJ_02905 or AOILFCCJ_03726
   Rhea 10224

3. superoxide dismutase
   2 hydron + 2 superoxide → hydrogen peroxide + dioxygen  (cytosol)
   Genes: AOILFCCJ_01261 or AOILFCCJ_03706
   Rhea 20696

4. hydroxyethylthiazole kinase
   5-(2-hydroxyethyl)-4-methylthiazole + ATP(4-) → 4-methyl-5-(2-phosphonatooxyethyl)thiazole(2-) + ADP(3-) + hydron  (cytosol)
   Genes: AOILFCCJ_03213
   Rhea 24212

5. phosphopantothenate-cysteine ligase
   (R)-4'-phosphonatopantothenate(3-) + CTP(4-) + L-cysteine zwitterion → N-[(R)-4-phosphonatopantothenoyl]-L-cysteinate(3-) + cytidine 5'-monophosphate(2-) + hydron + diphosphate(3-)  (cytosol)
   Genes: AOILFCCJ_01571
   Rhea 19397

Subsystem: Cofactor and Prosthetic Group Metabolism